One subsystem of Escherichia coli str. K-12 substr. MG1655 (brsynth/rpExtractSink), a genome-scale metabolic model of Escherichia coli K-12: 18 reactions and 16 genes.
The model file names no subsystems; reactions are grouped by the subsystem or pathway that their identifiers have in BiGG, VMH, KEGG or MetaCyc, so a group may be only a fragment of its pathway.

- 4 H(+) + 4 Fe(2+) + O2 -> 4 Fe(3+) + 2 H2O in the periplasmic space. R639575D (EC 1.16.3.1), encoded by CUEO_ECOLI. Rhea 11148, 11149; KEGG R00078; MetaNetX MNXR99561.
- alpha-ribazole 5'-phosphate + H2O -> alpha-ribazole + phosphate in the cytoplasm. RA8497557 (EC 3.1.3.73), encoded by COBC_ECOLI. Rhea 24456, 24457; KEGG R04594; MetaNetX MNXR104116.
- adenosylcob(III)inamide-GDP + alpha-ribazole -> H(+) + GMP + adenosylcob(III)alamin in the cytoplasm. RB036EF2A (EC 2.7.8.26), encoded by COBS_ECOLI. Rhea 16049, 16050; KEGG R05223; MetaNetX MNXR125857.
- triphosphate + adenosylcob(III)alamin <-> ATP + cob(I)alamin in the cytoplasm. R486071C7 (EC 2.5.1.17), encoded by BTUR_ECOLI. Rhea 28671, 28672; KEGG R01492; MetaNetX MNXR126347.
- ATP + Adenosyl cobinamide -> 2 H(+) + ADP + adenosylcob(III)inamide phosphate in the cytoplasm. RBFEF09D (EC 2.7.1.156), encoded by COBU_ECOLI. KEGG R05221; MetaNetX MNXR95465.
- H(+) + GTP + adenosylcob(III)inamide phosphate -> diphosphate + adenosylcob(III)inamide-GDP in the cytoplasm. R5B05460D (EC 2.7.7.62), encoded by COBU_ECOLI. Rhea 22712, 22713; KEGG R05222; MetaNetX MNXR95216.
- H(+) + NADPH + Glu-tRNA(Glu) -> (S)-4-amino-5-oxopentanoate + NADP(+) + tRNA(Glu) in the cytoplasm. R1D4F4F2 (EC 1.2.1.70), encoded by HEM1_ECOLI. KEGG R04109; MetaNetX MNXR100294.
- (S)-4-amino-5-oxopentanoate <-> 5-aminolevulinate in the cytoplasm. R8B9B0F03 (EC 5.4.3.8), encoded by GSA_ECOLI. Rhea 14265, 14266; KEGG R02272; MetaNetX MNXR99850.
- 2 5-aminolevulinate -> H(+) + 2 H2O + porphobilinogen in the cytoplasm. RBC32739D (EC 4.2.1.24), encoded by HEM2_ECOLI. Rhea 24064, 24065; KEGG R00036; MetaNetX MNXR103095.
- H2O + 4 porphobilinogen -> 4 NH4(+) + preuroporphyrinogen(8-) in the cytoplasm. R1F7067FD (EC 2.5.1.61, 4.3.1.8), encoded by HEM3_ECOLI. Rhea 13185, 13186; KEGG R00084; MetaNetX MNXR100658.
- preuroporphyrinogen(8-) -> H2O + uroporphyrinogen III in the cytoplasm. R40D1D1F (EC 4.2.1.75), encoded by HEM4_ECOLI. Rhea 18965, 18966; KEGG R03165; MetaNetX MNXR105139.
- 4 H(+) + uroporphyrinogen III -> 4 CO2 + coproporphyrinogen III in the cytoplasm. R4799A1CC (EC 4.1.1.37), encoded by DCUP_ECOLI. Rhea 19865, 19866; KEGG R03197; MetaNetX MNXR105140.
- 2 S-adenosyl-L-methionine + coproporphyrinogen III -> 2 CO2 + 2 5'-deoxyadenosine + protoporphyrinogen IX + 2 L-methionine in the cytoplasm. R8C29940F (EC 1.3.98.3, 1.3.99.22), encoded by HEMN_ECOLI. Rhea 15425, 15426; KEGG R06895; MetaNetX MNXR96881.
- 2 H(+) + O2 + coproporphyrinogen III -> 2 CO2 + 2 H2O + protoporphyrinogen IX in the cytoplasm. RE7CA1416 (EC 1.3.3.3), encoded by HEM6_ECOLI. Rhea 18257, 18258; KEGG R03220; MetaNetX MNXR96880.
- 2 S-adenosyl-L-methionine + uroporphyrinogen III -> H(+) + 2 S-adenosyl-L-homocysteine + precorrin-2 in the cytoplasm. RC2158FA0 (EC 2.1.1.107), encoded by CYSG_ECOLI or HEMX_ECOLI. Rhea 32459, 32460; KEGG R03194; MetaNetX MNXR105137.
- precorrin-2 + NAD(+) -> 2 H(+) + NADH + sirohydrochlorin in the cytoplasm. RC5502FE5 (EC 1.3.1.76), encoded by CYSG_ECOLI. Rhea 15613, 15614; KEGG R03947; MetaNetX MNXR104373.
- Fe(2+) + sirohydrochlorin -> 2 H(+) + siroheme in the cytoplasm. RA52020E4 (EC 4.99.1.4), encoded by CYSG_ECOLI. Rhea 24360, 24361; KEGG R02864; MetaNetX MNXR104375.
- ATP + L-glutamate + tRNA(Glu) -> diphosphate + AMP + Glu-tRNA(Glu) in the cytoplasm. RB9D38C7E (EC 6.1.1.17, 6.1.1.24), encoded by SYE_ECOLI. KEGG R05578; MetaNetX MNXR100295.

Subsystem: kegg:Porphyrin and chlorophyll metabolism